iLB1027_lipid (pwendering/respiration_modelling): Urea cycle
Organism: an organism or community that the file does not name
6 reactions and 6 genes.

- ATP + L-Aspartate + L-Citrulline => H+ + Diphosphate + AMP + N-(L-Arginino)succinate in the cytoplasm. argininosuccinate synthase (EC 6.3.4.5), encoded by 302227.
- N-(L-Arginino)succinate => L-Arginine + Fumarate in the cytoplasm. argininosuccinate lyase (EC 4.3.2.1), encoded by 301673.
- H2O + L-Arginine => Ornithine + Urea in the cytoplasm. arginase (EC 3.5.3.1), encoded by 302565. Last reaction in the urea cycle, may be mitochondrial. doi:10.1038/nature10074, doi:10.1016/j.tplants.2012.02.005
- H2O + 2 ATP + NH4+ + CO2 => 3 H+ + Phosphate + 2 ADP + Carbamoyl phosphate in the mitochondrion. Carbamoyl phosphate synthase (ammonia) (EC 6.3.4.16), encoded by 309585. First commited step in the urea cycle. Mitochondrial form is ammonium ion dependent and has the ornitine regulatory domain on the C terminus. Characterized in: doi:10.1038/nature10074.
- Ornithine + Carbamoyl phosphate <=> H+ + Phosphate + L-Citrulline in the mitochondrion. ornithine carbamoyltransferase, mitochondrial (EC 2.1.3.3), encoded by 305170.
- H2O + 2 ATP + L-Glutamine + Bicarbonate => 2 H+ + Phosphate + 2 ADP + L-Glutamate + Carbamoyl phosphate in the cytoplasm. Carbamoyl phosphate synthase (glutamine) (EC 6.3.5.5), encoded by 300931. First commited step in the urea cycle. Cytosolic form is glutamine dependent. Characterized in: doi:10.1038/nature10074.

Genes: 305170, 302227, 301673, 302565, 309585, 300931